Pathway: Biosynthesis of amino acids - Halostagnicola larsenii
KEGG pathway hlr01230
Organism: Halostagnicola larsenii (Prokaryotes > Archaea > Methanobacteriota > Halostagnicola)
The steps and any description are KEGG's general ones. This genome's genes are matched to them by orthology.
Class: Pathway map

This map presents a modular architecture of the biosynthesis pathways of twenty amino acids, which may be viewed as consisting of the core part and its extensions. The core part is the KEGG module for conversion of three-carbon compounds from glyceraldehyde-3P to pyruvate, together with the pathways around serine and glycine. This KEGG module is the most conserved one in the KEGG MODULE database and is found in almost all the completely sequenced genomes. The extensions are the pathways containing the reaction modules RM001, RM033, RM032, and RM002 for biosynthesis of branched-chain amino acids (left) and basic amino acids (bottom), and the pathways for biosynthesis of histidine and aromatic amino acids (top right). It is interesting to note that the so-called essential amino acids that cannot be synthesized in human and other organisms generally appear in these extensions. Furthermore, the bottom extension of basic amino acids appears to be most divergent containing multiple pathways for lysine biosynthesis and multiple gene sets for arginine biosynthesis.

Valine/isoleucine biosynthesis, pyruvate => valine / 2-oxobutanoate => isoleucine (module M00019, complete in this genome)
Step 1: Pyruvate => (S)-2-Acetolactate. (S)-2-Acetolactate + CO2 <=> 2 Pyruvate (R00226, EC 2.2.1.6). Catalysed by acetolactate synthase I/II/III large subunit: HALLA_00760, HALLA_05675, HALLA_08390, HALLA_16275; acetolactate synthase I/III small subunit: HALLA_08385.
Step 2: (S)-2-Acetolactate <=> 3-Hydroxy-3-methyl-2-oxobutanoic acid (R05071, EC 1.1.1.86). Catalysed by ketol-acid reductoisomerase: HALLA_08380.
Step 3: 3-Hydroxy-3-methyl-2-oxobutanoic acid => (R)-2,3-Dihydroxy-3-methylbutanoate. (R)-2,3-Dihydroxy-3-methylbutanoate + NADP+ <=> 3-Hydroxy-3-methyl-2-oxobutanoic acid + NADPH + H+ (R04440, EC 1.1.1.86). Catalysed by ketol-acid reductoisomerase: HALLA_08380.
Alternative to steps 2-3: (S)-2-Acetolactate => (R)-2,3-Dihydroxy-3-methylbutanoate. (R)-2,3-Dihydroxy-3-methylbutanoate + NADP+ <=> (S)-2-Acetolactate + NADPH + H+ (R04439, EC 1.1.1.86). Catalysed by ketol-acid reductoisomerase: HALLA_08380.
Step 4: (R)-2,3-Dihydroxy-3-methylbutanoate => 3-Methyl-2-oxobutanoic acid. (R)-2,3-Dihydroxy-3-methylbutanoate <=> 3-Methyl-2-oxobutanoic acid + H2O (R04441, EC 4.2.1.9). Catalysed by dihydroxy-acid dehydratase: HALLA_14200.
Step 5: 3-Methyl-2-oxobutanoic acid <=> L-Valine. L-Valine + 2-Oxoglutarate <=> 3-Methyl-2-oxobutanoic acid + L-Glutamate (R01214, EC 2.6.1.42). Catalysed by branched-chain amino acid aminotransferase: HALLA_07330, HALLA_07440.
Step 6: New starting compound: 2-Oxobutanoate => (S)-2-Aceto-2-hydroxybutanoate. Pyruvate + 2-Oxobutanoate <=> (S)-2-Aceto-2-hydroxybutanoate + CO2 (R08648, EC 2.2.1.6). Catalysed by acetolactate synthase I/II/III large subunit: HALLA_00760, HALLA_05675, HALLA_08390, HALLA_16275; acetolactate synthase I/III small subunit: HALLA_08385.
Step 7: (S)-2-Aceto-2-hydroxybutanoate <=> (R)-3-Hydroxy-3-methyl-2-oxopentanoate (R05069, EC 1.1.1.86). Catalysed by ketol-acid reductoisomerase: HALLA_08380.
Step 8: (R)-3-Hydroxy-3-methyl-2-oxopentanoate => (R)-2,3-Dihydroxy-3-methylpentanoate. (R)-2,3-Dihydroxy-3-methylpentanoate + NADP+ <=> (R)-3-Hydroxy-3-methyl-2-oxopentanoate + NADPH + H+ (R05068, EC 1.1.1.86). Catalysed by ketol-acid reductoisomerase: HALLA_08380.
Step 9: (R)-2,3-Dihydroxy-3-methylpentanoate => (S)-3-Methyl-2-oxopentanoic acid. (R)-2,3-Dihydroxy-3-methylpentanoate <=> (S)-3-Methyl-2-oxopentanoic acid + H2O (R05070, EC 4.2.1.9). Catalysed by dihydroxy-acid dehydratase: HALLA_14200.
Step 10: (S)-3-Methyl-2-oxopentanoic acid <=> L-Isoleucine. L-Isoleucine + 2-Oxoglutarate <=> (S)-3-Methyl-2-oxopentanoic acid + L-Glutamate (R02199, EC 2.6.1.42). Catalysed by branched-chain amino acid aminotransferase: HALLA_07330, HALLA_07440.

Histidine biosynthesis, PRPP => histidine (module M00026, complete in this genome)
Step 1: 5-Phospho-alpha-D-ribose 1-diphosphate => 1-(5-Phospho-D-ribosyl)-ATP. 1-(5-Phospho-D-ribosyl)-ATP + Diphosphate <=> ATP + 5-Phospho-alpha-D-ribose 1-diphosphate (R01071, EC 2.4.2.17). Catalysed by ATP phosphoribosyltransferase: HALLA_18890.
Step 2: 1-(5-Phospho-D-ribosyl)-ATP => Phosphoribosyl-AMP. 1-(5-Phospho-D-ribosyl)-ATP + H2O <=> Phosphoribosyl-AMP + Diphosphate (R04035, EC 3.6.1.31). Catalysed by phosphoribosyl-ATP pyrophosphohydrolase: HALLA_18370.
Step 3: Phosphoribosyl-AMP => 5-(5-Phospho-D-ribosylaminoformimino)-1-(5-phosphoribosyl)-imidazole-4-carboxamide. Phosphoribosyl-AMP + H2O <=> 5-(5-Phospho-D-ribosylaminoformimino)-1-(5-phosphoribosyl)-imidazole-4-carboxamide (R04037, EC 3.5.4.19). Catalysed by phosphoribosyl-AMP cyclohydrolase: HALLA_04855.
Step 4: 5-(5-Phospho-D-ribosylaminoformimino)-1-(5-phosphoribosyl)-imidazole-4-carboxamide <=> N-(5'-Phospho-D-1'-ribulosylformimino)-5-amino-1-(5''-phospho-D-ribosyl)-4-imidazolecarboxamide (R04640, EC 5.3.1.16). Catalysed by phosphoribosylformimino-5-aminoimidazole carboxamide ribotide isomerase: HALLA_19740.
Step 5: N-(5'-Phospho-D-1'-ribulosylformimino)-5-amino-1-(5''-phospho-D-ribosyl)-4-imidazolecarboxamide => D-erythro-1-(Imidazol-4-yl)glycerol 3-phosphate. N-(5'-Phospho-D-1'-ribulosylformimino)-5-amino-1-(5''-phospho-D-ribosyl)-4-imidazolecarboxamide + L-Glutamine <=> D-erythro-1-(Imidazol-4-yl)glycerol 3-phosphate + 1-(5'-Phosphoribosyl)-5-amino-4-imidazolecarboxamide + L-Glutamate (R04558, EC 4.3.2.10). Catalysed by imidazole glycerol-phosphate synthase subunit HisF: HALLA_11570; imidazole glycerol-phosphate synthase subunit HisH: hisH (HALLA_16775).
Step 6: D-erythro-1-(Imidazol-4-yl)glycerol 3-phosphate => 3-(Imidazol-4-yl)-2-oxopropyl phosphate. D-erythro-1-(Imidazol-4-yl)glycerol 3-phosphate <=> 3-(Imidazol-4-yl)-2-oxopropyl phosphate + H2O (R03457, EC 4.2.1.19). Catalysed by imidazoleglycerol-phosphate dehydratase: hisB (HALLA_19725).
Step 7: 3-(Imidazol-4-yl)-2-oxopropyl phosphate => L-Histidinol phosphate. L-Histidinol phosphate + 2-Oxoglutarate <=> 3-(Imidazol-4-yl)-2-oxopropyl phosphate + L-Glutamate (R03243, EC 2.6.1.9). Catalysed by histidinol-phosphate aminotransferase: HALLA_12610.
Step 8: L-Histidinol phosphate => L-Histidinol. L-Histidinol phosphate + H2O <=> L-Histidinol + Orthophosphate (R03013, EC 3.1.3.15). Catalysed by histidinol-phosphatase (PHP family): HALLA_12780.
Step 9: L-Histidinol => L-Histidinal. L-Histidinol + NAD+ <=> L-Histidinal + NADH + H+ (R03012, EC 1.1.1.23). Catalysed by histidinol dehydrogenase: HALLA_12505.
Step 10: L-Histidinal => L-Histidine. L-Histidinal + H2O + NAD+ <=> L-Histidine + NADH + H+ (R01163, EC 1.1.1.23). Catalysed by histidinol dehydrogenase: HALLA_12505.

Glycolysis, core module involving three-carbon compounds (module M00002, complete in this genome)
Step 1: Glycerone phosphate <=> D-Glyceraldehyde 3-phosphate. D-Glyceraldehyde 3-phosphate <=> Glycerone phosphate (R01015, EC 5.3.1.1). Catalysed by triosephosphate isomerase (TIM): HALLA_12635.
Step 2: D-Glyceraldehyde 3-phosphate <=> 3-Phospho-D-glyceroyl phosphate. D-Glyceraldehyde 3-phosphate + Orthophosphate + NAD+ <=> 3-Phospho-D-glyceroyl phosphate + NADH + H+ (R01061, EC 1.2.1.59). Catalysed by glyceraldehyde-3-phosphate dehydrogenase (NAD(P)+) (phosphorylating): HALLA_06130. Alternatively: D-Glyceraldehyde 3-phosphate + Orthophosphate + NADP+ <=> 3-Phospho-D-glyceroyl phosphate + NADPH + H+ (R01063, EC 1.2.1.59). Catalysed by glyceraldehyde-3-phosphate dehydrogenase (NAD(P)+) (phosphorylating): HALLA_06130.
Step 3: 3-Phospho-D-glyceroyl phosphate <=> 3-Phospho-D-glycerate. ATP + 3-Phospho-D-glycerate <=> ADP + 3-Phospho-D-glyceroyl phosphate (R01512, EC 2.7.2.3). Catalysed by phosphoglycerate kinase: HALLA_10880.
Step 4: 3-Phospho-D-glycerate <=> 2-Phospho-D-glycerate. 2-Phospho-D-glycerate <=> 3-Phospho-D-glycerate (R01518, EC 5.4.2.12). Catalysed by 2,3-bisphosphoglycerate-independent phosphoglycerate mutase: HALLA_06870.
Step 5: 2-Phospho-D-glycerate <=> Phosphoenolpyruvate. 2-Phospho-D-glycerate <=> Phosphoenolpyruvate + H2O (R00658, EC 4.2.1.11). Catalysed by enolase 1/2/3: HALLA_13900.
Step 6: Phosphoenolpyruvate => Pyruvate. ATP + Pyruvate <=> ADP + Phosphoenolpyruvate (R00200, EC 2.7.1.40). Catalysed by pyruvate kinase: HALLA_07870.

Tryptophan biosynthesis, chorismate => tryptophan (module M00023, complete in this genome)
Step 1: Chorismate => Anthranilate. Chorismate + Ammonia <=> Anthranilate + Pyruvate + H2O (R00985, EC 4.1.3.27). Catalysed by anthranilate synthase component I: HALLA_07430, HALLA_14615; anthranilate synthase component II: HALLA_02065, HALLA_07435, HALLA_14620. Alternatively: Chorismate + L-Glutamine <=> Anthranilate + Pyruvate + L-Glutamate (R00986, EC 4.1.3.27). Catalysed by anthranilate synthase component I: HALLA_07430, HALLA_14615; anthranilate synthase component II: HALLA_02065, HALLA_07435, HALLA_14620.
Step 2: Anthranilate => N-(5-Phospho-D-ribosyl)anthranilate. N-(5-Phospho-D-ribosyl)anthranilate + Diphosphate <=> Anthranilate + 5-Phospho-alpha-D-ribose 1-diphosphate (R01073, EC 2.4.2.18). Catalysed by anthranilate phosphoribosyltransferase: HALLA_06435, trpD (HALLA_14605).
Step 3: N-(5-Phospho-D-ribosyl)anthranilate <=> 1-(2-Carboxyphenylamino)-1-deoxy-D-ribulose 5-phosphate (R03509, EC 5.3.1.24). Catalysed by phosphoribosylanthranilate isomerase: HALLA_14610.
Step 4: 1-(2-Carboxyphenylamino)-1-deoxy-D-ribulose 5-phosphate => Indoleglycerol phosphate. 1-(2-Carboxyphenylamino)-1-deoxy-D-ribulose 5-phosphate <=> Indoleglycerol phosphate + CO2 + H2O (R03508, EC 4.1.1.48). Catalysed by indole-3-glycerol phosphate synthase: HALLA_07785.
Step 5: Indoleglycerol phosphate => L-Tryptophan. L-Serine + Indoleglycerol phosphate <=> L-Tryptophan + D-Glyceraldehyde 3-phosphate + H2O (R02722, EC 4.2.1.20). Catalysed by tryptophan synthase alpha chain: HALLA_07795; tryptophan synthase beta chain: HALLA_07790, HALLA_16255.

Threonine biosynthesis, aspartate => homoserine => threonine (module M00018, complete in this genome)
Step 1: L-Aspartate => 4-Phospho-L-aspartate. ATP + L-Aspartate <=> ADP + 4-Phospho-L-aspartate (R00480, EC 2.7.2.4). Catalysed by aspartate kinase: HALLA_19280.
Step 2: 4-Phospho-L-aspartate => L-Aspartate 4-semialdehyde. L-Aspartate 4-semialdehyde + Orthophosphate + NADP+ <=> 4-Phospho-L-aspartate + NADPH + H+ (R02291, EC 1.2.1.11). Catalysed by aspartate-semialdehyde dehydrogenase: HALLA_12550.
Step 3: L-Aspartate 4-semialdehyde => L-Homoserine. L-Homoserine + NAD+ <=> L-Aspartate 4-semialdehyde + NADH + H+ (R01773, EC 1.1.1.3). Catalysed by homoserine dehydrogenase: HALLA_17575. Alternatively: L-Homoserine + NADP+ <=> L-Aspartate 4-semialdehyde + NADPH + H+ (R01775, EC 1.1.1.3). Catalysed by homoserine dehydrogenase: HALLA_17575.
Step 4: L-Homoserine => O-Phospho-L-homoserine. ATP + L-Homoserine <=> ADP + O-Phospho-L-homoserine (R01771, EC 2.7.1.39). Catalysed by homoserine kinase: HALLA_16910.
Step 5: O-Phospho-L-homoserine => L-Threonine. O-Phospho-L-homoserine + H2O <=> L-Threonine + Orthophosphate (R01466, EC 4.2.3.1). Catalysed by threonine synthase: HALLA_05520, HALLA_12950, HALLA_16860.

Ornithine biosynthesis, mediated by LysW, glutamate => ornithine (module M00763, complete in this genome)
Step 1: L-Glutamate => LysW-L-glutamate. L-Glutamate + alpha-Aminoadipate carrier protein LysW + ATP <=> LysW-L-glutamate + ADP + Orthophosphate (R10929, EC 6.3.2.60). Catalysed by glutamate---[amino group carrier protein] ligase: HALLA_05490.
Step 2: LysW-L-glutamate => LysW-L-glutamyl 5-phosphate. LysW-L-glutamate + ATP <=> LysW-L-glutamyl 5-phosphate + ADP (R10930, EC 2.7.2.19). Catalysed by [amino group carrier protein]-L-2-aminoadipate/L-glutamate 6-kinase: HALLA_05500.
Step 3: LysW-L-glutamyl 5-phosphate => LysW-L-glutamate 5-semialdehyde. LysW-L-glutamyl 5-phosphate + NADPH + H+ <=> LysW-L-glutamate 5-semialdehyde + NADP+ + Orthophosphate (R10931, EC 1.2.1.106). Catalysed by [amino group carrier protein]-6-phospho-L-2-aminoadipate/5-phospho-L-glutamate reductase: HALLA_05495.
Step 4: LysW-L-glutamate 5-semialdehyde => LysW-L-ornithine. LysW-L-glutamate 5-semialdehyde + L-Glutamate <=> LysW-L-ornithine + 2-Oxoglutarate (R10932, EC 2.6.1.-). Catalysed by [amino-group carrier protein]-gamma-(L-lysyl/L-ornithyl)-L-glutamate aminotransferase: HALLA_05505.
Step 5: LysW-L-ornithine => L-Ornithine. LysW-L-ornithine + H2O <=> L-Ornithine + alpha-Aminoadipate carrier protein LysW (R10933, EC 3.5.1.132). Catalysed by [amino group carrier protein]-lysine/ornithine hydrolase: HALLA_05510.

Isoleucine biosynthesis, pyruvate => 2-oxobutanoate (module M00535, complete in this genome)
Step 1: Pyruvate => (R)-2-Methylmalate. Acetyl-CoA + Pyruvate + H2O <=> (R)-2-Methylmalate + CoA (R07399, EC 2.3.3.21). Catalysed by (R)-citramalate synthase: HALLA_14440.
Step 2: (R)-2-Methylmalate => 2-Methylmaleate. (R)-2-Methylmalate <=> 2-Methylmaleate + H2O (R03896, EC 4.2.1.35). Catalysed by 3-isopropylmalate/(R)-2-methylmalate dehydratase large subunit: HALLA_08370; 3-isopropylmalate/(R)-2-methylmalate dehydratase small subunit: HALLA_08365.
Step 3: 2-Methylmaleate => D-erythro-3-Methylmalate. 2-Methylmaleate + H2O <=> D-erythro-3-Methylmalate (R03898, EC 4.2.1.35). Catalysed by 3-isopropylmalate/(R)-2-methylmalate dehydratase large subunit: HALLA_08370; 3-isopropylmalate/(R)-2-methylmalate dehydratase small subunit: HALLA_08365.
Step 4: D-erythro-3-Methylmalate => 2-Oxobutanoate. 2-Oxobutanoate + CO2 + NADH + H+ <=> D-erythro-3-Methylmalate + NAD+ (R00994, EC 1.1.1.85). Catalysed by 3-isopropylmalate dehydrogenase: HALLA_08360.

Citrate cycle, first carbon oxidation, oxaloacetate => 2-oxoglutarate (module M00010, complete in this genome)
Step 1: Oxaloacetate + Acetyl-CoA => Citrate. Citrate + CoA <=> Acetyl-CoA + H2O + Oxaloacetate (R00351, EC 2.3.3.1, 2.3.3.5). Catalysed by citrate synthase: HALLA_16680.
Step 2: Citrate => Isocitrate. Citrate <=> cis-Aconitate + H2O (R01325, EC 4.2.1.3). Catalysed by aconitate hydratase: HALLA_16395. Then: Isocitrate <=> cis-Aconitate + H2O (R01900, EC 4.2.1.3). Catalysed by aconitate hydratase: HALLA_16395. Alternatively: Citrate <=> Isocitrate (R01324, EC 4.2.1.3). Catalysed by aconitate hydratase: HALLA_16395.
Step 3: Isocitrate => 2-Oxoglutarate. Isocitrate + NADP+ <=> Oxalosuccinate + NADPH + H+ (R01899, EC 1.1.1.42). Catalysed by isocitrate dehydrogenase: HALLA_06555. Then: Oxalosuccinate <=> 2-Oxoglutarate + CO2 (R00268, EC 1.1.1.42). Catalysed by isocitrate dehydrogenase: HALLA_06555. Alternatively: Isocitrate + NADP+ <=> 2-Oxoglutarate + CO2 + NADPH + H+ (R00267, EC 1.1.1.42). Catalysed by isocitrate dehydrogenase: HALLA_06555.

Proline biosynthesis, glutamate => proline (module M00015, complete in this genome)
Step 1: L-Glutamate => L-Glutamyl 5-phosphate. ATP + L-Glutamate <=> ADP + L-Glutamyl 5-phosphate (R00239, EC 2.7.2.11). Catalysed by glutamate 5-kinase: HALLA_03690.
Step 2: L-Glutamyl 5-phosphate => L-Glutamate 5-semialdehyde. L-Glutamate 5-semialdehyde + Orthophosphate + NADP+ <=> L-Glutamyl 5-phosphate + NADPH + H+ (R03313, EC 1.2.1.41). Catalysed by glutamate-5-semialdehyde dehydrogenase: HALLA_03695.
Step 3: L-Glutamate 5-semialdehyde => (S)-1-Pyrroline-5-carboxylate. L-Glutamate 5-semialdehyde <=> (S)-1-Pyrroline-5-carboxylate + H2O (R03314). Non-enzymatic.
Step 4: (S)-1-Pyrroline-5-carboxylate => L-Proline. L-Proline + NADP+ <=> (S)-1-Pyrroline-5-carboxylate + NADPH + H+ (R01251, EC 1.5.1.2). Catalysed by pyrroline-5-carboxylate reductase: HALLA_03685.

Arginine biosynthesis, ornithine => arginine (module M00844, complete in this genome)
Step 1: Carbamoyl phosphate + L-Ornithine => L-Citrulline. Carbamoyl phosphate + L-Ornithine <=> Orthophosphate + L-Citrulline (R01398, EC 2.1.3.3). Catalysed by ornithine carbamoyltransferase: HALLA_05515.
Step 2: L-Citrulline + L-Aspartate => N-(L-Arginino)succinate. ATP + L-Citrulline + L-Aspartate <=> AMP + Diphosphate + N-(L-Arginino)succinate (R01954, EC 6.3.4.5). Catalysed by argininosuccinate synthase: HALLA_05475.
Step 3: N-(L-Arginino)succinate => L-Arginine + Fumarate. N-(L-Arginino)succinate <=> Fumarate + L-Arginine (R01086, EC 4.3.2.1). Catalysed by argininosuccinate lyase: HALLA_05480.

Cysteine biosynthesis, serine => cysteine (module M00021, complete in this genome)
Step 1: L-Serine => O-Acetyl-L-serine. L-Serine + Acetyl-CoA <=> O-Acetyl-L-serine + CoA (R00586, EC 2.3.1.30). Catalysed by serine O-acetyltransferase: HALLA_19485.
Step 2: O-Acetyl-L-serine + Hydrogen sulfide => L-Cysteine. O-Acetyl-L-serine + Hydrogen sulfide <=> L-Cysteine + Acetate (R00897, EC 2.5.1.47). Catalysed by cysteine synthase: HALLA_11175.

Lysine biosynthesis, succinyl-DAP pathway, aspartate => lysine (module M00016, partly present)
Step 1: L-Aspartate => 4-Phospho-L-aspartate. Reaction R00480 (HALLA_19280), as in step 1 of module M00018.
Step 2: 4-Phospho-L-aspartate => L-Aspartate 4-semialdehyde. Reaction R02291 (HALLA_12550), as in step 2 of module M00018.
Step 3: L-Aspartate 4-semialdehyde => (2S,4S)-4-Hydroxy-2,3,4,5-tetrahydrodipicolinate. L-Aspartate 4-semialdehyde + Pyruvate <=> (2S,4S)-4-Hydroxy-2,3,4,5-tetrahydrodipicolinate + H2O (R10147, EC 4.3.3.7). Catalysed by 4-hydroxy-tetrahydrodipicolinate synthase: HALLA_00670, HALLA_02785, HALLA_04330, HALLA_04435, HALLA_08565, HALLA_15425.
Step 4: (2S,4S)-4-Hydroxy-2,3,4,5-tetrahydrodipicolinate => 2,3,4,5-Tetrahydrodipicolinate. 2,3,4,5-Tetrahydrodipicolinate + NAD+ + H2O <=> (2S,4S)-4-Hydroxy-2,3,4,5-tetrahydrodipicolinate + NADH + H+ (R04198, EC 1.17.1.8). Catalysed by 4-hydroxy-tetrahydrodipicolinate reductase: HALLA_08560. Alternatively: 2,3,4,5-Tetrahydrodipicolinate + NADP+ + H2O <=> (2S,4S)-4-Hydroxy-2,3,4,5-tetrahydrodipicolinate + NADPH + H+ (R04199, EC 1.17.1.8). Catalysed by 4-hydroxy-tetrahydrodipicolinate reductase: HALLA_08560.
Step 5: 2,3,4,5-Tetrahydrodipicolinate => N-Succinyl-2-L-amino-6-oxoheptanedioate. Succinyl-CoA + 2,3,4,5-Tetrahydrodipicolinate + H2O <=> CoA + N-Succinyl-2-L-amino-6-oxoheptanedioate (R04365, EC 2.3.1.117). Catalysed by 2,3,4,5-tetrahydropyridine-2,6-dicarboxylate N-succinyltransferase: HALLA_08555.
Step 6: N-Succinyl-2-L-amino-6-oxoheptanedioate => N-Succinyl-LL-2,6-diaminoheptanedioate. Reaction R04475. No gene is listed for this step.
Step 7: N-Succinyl-LL-2,6-diaminoheptanedioate => LL-2,6-Diaminoheptanedioate. N-Succinyl-LL-2,6-diaminoheptanedioate + H2O <=> Succinate + LL-2,6-Diaminoheptanedioate (R02734, EC 3.5.1.18). Catalysed by succinyl-diaminopimelate desuccinylase: HALLA_08535.
Step 8: LL-2,6-Diaminoheptanedioate => meso-2,6-Diaminoheptanedioate. Reaction R02735. No gene is listed for this step.
Step 9: meso-2,6-Diaminoheptanedioate => L-Lysine. meso-2,6-Diaminoheptanedioate <=> L-Lysine + CO2 (R00451, EC 4.1.1.20). Catalysed by diaminopimelate decarboxylase: HALLA_08540.

Methionine biosynthesis, aspartate => homoserine => methionine (module M00017, partly present)
Step 1: L-Aspartate => 4-Phospho-L-aspartate. Reaction R00480 (HALLA_19280), as in step 1 of module M00018.
Step 2: 4-Phospho-L-aspartate => L-Aspartate 4-semialdehyde. Reaction R02291 (HALLA_12550), as in step 2 of module M00018.
Step 3: L-Aspartate 4-semialdehyde => L-Homoserine. Reaction R01773 (HALLA_17575), as in step 3 of module M00018. Alternatively: Reaction R01775 (HALLA_17575), as in step 3 of module M00018.
Step 4: L-Homoserine => O-Succinyl-L-homoserine. Succinyl-CoA + L-Homoserine <=> CoA + O-Succinyl-L-homoserine (R01777, EC 2.3.1.46). Catalysed by homoserine O-acetyltransferase/O-succinyltransferase: HALLA_18740.
Step 5: O-Succinyl-L-homoserine => L-Cystathionine. Reaction R03260. No gene is listed for this step.
Step 6: From the product of step 3: L-Homoserine => O-Phospho-L-homoserine. Reaction R01771 (HALLA_16910), as in step 4 of module M00018.
Step 7: O-Phospho-L-homoserine => L-Cystathionine. Reaction R13363. No gene is listed for this step.
Step 8: L-Cystathionine => L-Homocysteine. Reaction R01286. No gene is listed for this step.
Step 9: L-Homocysteine => L-Methionine. 5-Methyltetrahydropteroyltri-L-glutamate + L-Homocysteine <=> Tetrahydropteroyltri-L-glutamate + L-Methionine (R04405, EC 2.1.1.14). Catalysed by 5-methyltetrahydropteroyltriglutamate--homocysteine methyltransferase: HALLA_02170, HALLA_08965, HALLA_12820, HALLA_12825.

Shikimate pathway, phosphoenolpyruvate + erythrose-4P => chorismate (module M00022, partly present)
Step 1: Phosphoenolpyruvate + D-Erythrose 4-phosphate => 2-Dehydro-3-deoxy-D-arabino-heptonate 7-phosphate. Reaction R01826. No gene is listed for this step.
Step 2: 2-Dehydro-3-deoxy-D-arabino-heptonate 7-phosphate => 3-Dehydroquinate. Reaction R03083. No gene is listed for this step.
Step 3: 3-Dehydroquinate => 3-Dehydroshikimate. 3-Dehydroquinate <=> 3-Dehydroshikimate + H2O (R03084, EC 4.2.1.10). Catalysed by 3-dehydroquinate dehydratase I: HALLA_04695.
Step 4: 3-Dehydroshikimate => Shikimate. Shikimate + NADP+ <=> 3-Dehydroshikimate + NADPH + H+ (R02413, EC 1.1.1.25). Catalysed by shikimate dehydrogenase: HALLA_07420.
Step 5: Shikimate => Shikimate 3-phosphate. ATP + Shikimate <=> ADP + Shikimate 3-phosphate (R02412, EC 2.7.1.71). Catalysed by shikimate kinase: HALLA_20365.
Step 6: Shikimate 3-phosphate => 5-O-(1-Carboxyvinyl)-3-phosphoshikimate. Phosphoenolpyruvate + Shikimate 3-phosphate <=> Orthophosphate + 5-O-(1-Carboxyvinyl)-3-phosphoshikimate (R03460, EC 2.5.1.19). Catalysed by 3-phosphoshikimate 1-carboxyvinyltransferase: HALLA_10440.
Step 7: 5-O-(1-Carboxyvinyl)-3-phosphoshikimate => Chorismate. 5-O-(1-Carboxyvinyl)-3-phosphoshikimate <=> Chorismate + Orthophosphate (R01714, EC 4.2.3.5). Catalysed by chorismate synthase: HALLA_10425.

Lysine biosynthesis, mediated by LysW, 2-aminoadipate => lysine (module M00031, partly present)
Step 1: L-2-Aminoadipate => LysW-gamma-L-alpha-aminoadipate. Reaction R09775. No gene is listed for this step.
Step 2: LysW-gamma-L-alpha-aminoadipate => LysW-gamma-L-alpha-aminoadipyl 6-phosphate. LysW-gamma-L-alpha-aminoadipate + ATP <=> LysW-gamma-L-alpha-aminoadipyl 6-phosphate + ADP (R09776, EC 2.7.2.17). Catalysed by [amino group carrier protein]-L-2-aminoadipate/L-glutamate 6-kinase: HALLA_05500.
Step 3: LysW-gamma-L-alpha-aminoadipyl 6-phosphate => LysW-gamma-L-alpha-aminoadipate 6-semialdehyde. LysW-gamma-L-alpha-aminoadipyl 6-phosphate + NADPH + H+ <=> LysW-gamma-L-alpha-aminoadipate 6-semialdehyde + NADP+ + Orthophosphate (R09777, EC 1.2.1.103). Catalysed by [amino group carrier protein]-6-phospho-L-2-aminoadipate/5-phospho-L-glutamate reductase: HALLA_05495.
Step 4: LysW-gamma-L-alpha-aminoadipate 6-semialdehyde => LysW-gamma-L-lysine. LysW-gamma-L-alpha-aminoadipate 6-semialdehyde + L-Glutamate <=> LysW-gamma-L-lysine + 2-Oxoglutarate (R09778, EC 2.6.1.118). Catalysed by [amino-group carrier protein]-gamma-(L-lysyl/L-ornithyl)-L-glutamate aminotransferase: HALLA_05505.
Step 5: LysW-gamma-L-lysine => L-Lysine. LysW-gamma-L-lysine + H2O <=> L-Lysine + alpha-Aminoadipate carrier protein LysW (R09779, EC 3.5.1.130). Catalysed by [amino group carrier protein]-lysine/ornithine hydrolase: HALLA_05510.

Phenylalanine biosynthesis, chorismate => phenylpyruvate => phenylalanine (module M00024, partly present)
Step 1: Chorismate <=> Prephenate (R01715, EC 5.4.99.5). Catalysed by chorismate mutase: HALLA_20360.
Step 2: Prephenate => Phenylpyruvate. Prephenate <=> Phenylpyruvate + H2O + CO2 (R01373, EC 4.2.1.51). Catalysed by prephenate dehydratase: HALLA_19075.
Step 3: Phenylpyruvate => L-Phenylalanine. L-Phenylalanine + 2-Oxoglutarate <=> Phenylpyruvate + L-Glutamate (R00694, EC 2.6.1.1, 2.6.1.9). Catalysed by aspartate aminotransferase: HALLA_09070, HALLA_12690, HALLA_14305; histidinol-phosphate aminotransferase: HALLA_12610.

Tyrosine biosynthesis, chorismate => HPP => tyrosine (module M00025, partly present)
Step 1: Chorismate => Prephenate. Reaction R01715 (HALLA_20360), as in step 1 of module M00024.
Step 2: Prephenate => 3-(4-Hydroxyphenyl)pyruvate. Prephenate + NAD+ <=> 3-(4-Hydroxyphenyl)pyruvate + CO2 + NADH + H+ (R01728, EC 1.3.1.12). Catalysed by prephenate dehydrogenase: HALLA_09245.
Step 3: 3-(4-Hydroxyphenyl)pyruvate => L-Tyrosine. L-Tyrosine + 2-Oxoglutarate <=> 3-(4-Hydroxyphenyl)pyruvate + L-Glutamate (R00734, EC 2.6.1.1, 2.6.1.9). Catalysed by aspartate aminotransferase: HALLA_09070, HALLA_12690, HALLA_14305; histidinol-phosphate aminotransferase: HALLA_12610.

Serine biosynthesis, glycerate-3P => serine (module M00020, partly present)
Step 1: 3-Phospho-D-glycerate <=> 3-Phosphonooxypyruvate. 3-Phospho-D-glycerate + NAD+ <=> 3-Phosphonooxypyruvate + NADH + H+ (R01513, EC 1.1.1.95). Catalysed by D-3-phosphoglycerate dehydrogenase / 2-oxoglutarate reductase: HALLA_02085, HALLA_04875.
Step 2: 3-Phosphonooxypyruvate <=> O-Phospho-L-serine. Reaction R04173. No gene is listed for this step.
Step 3: O-Phospho-L-serine => L-Serine. O-Phospho-L-serine + H2O <=> L-Serine + Orthophosphate (R00582, EC 3.1.3.3). Catalysed by phosphoserine phosphatase: HALLA_18730.

Further reactions
N-Acetyl-L-citrulline => L-Citrulline. N-Acetyl-L-citrulline + H2O <=> Acetate + L-Citrulline (R09107, EC 3.5.1.16). Catalysed by acetylornithine deacetylase: HALLA_18210.
L-Threonine => 2-Oxobutanoate. L-Threonine <=> 2-Oxobutanoate + Ammonia (R00996, EC 4.3.1.19). Catalysed by threonine dehydratase: HALLA_02210, HALLA_16690.
L-Methionine => S-Adenosyl-L-methionine. Orthophosphate + Diphosphate + S-Adenosyl-L-methionine <=> ATP + L-Methionine + H2O (R00177, EC 2.5.1.6). Catalysed by S-adenosylmethionine synthetase: HALLA_11140.
N-Acetylornithine => L-Ornithine. N-Acetylornithine + H2O <=> Acetate + L-Ornithine (R00669, EC 3.5.1.16). Catalysed by acetylornithine deacetylase: HALLA_18210.
L-Arginine => L-Ornithine + Urea. L-Arginine + H2O <=> L-Ornithine + Urea (R00551, EC 3.5.3.1). Catalysed by arginase: HALLA_15660.
D-Ribulose 5-phosphate <=> D-Ribose 5-phosphate. D-Ribose 5-phosphate <=> D-Ribulose 5-phosphate (R01056, EC 5.3.1.6). Catalysed by ribose 5-phosphate isomerase A: HALLA_19415.
D-Fructose 1,6-bisphosphate <=> D-Glyceraldehyde 3-phosphate. D-Fructose 1,6-bisphosphate <=> Glycerone phosphate + D-Glyceraldehyde 3-phosphate (R01068, EC 4.1.2.13). Catalysed by fructose-bisphosphate aldolase, class I: HALLA_08905, HALLA_13755; fructose-bisphosphate aldolase / 2-amino-3,7-dideoxy-D-threo-hept-6-ulosonate synthase: HALLA_07800.
L-Arogenate => L-Phenylalanine. L-Arogenate <=> L-Phenylalanine + H2O + CO2 (R00691, EC 4.2.1.51). Catalysed by prephenate dehydratase: HALLA_19075.
D-Ribose 5-phosphate => 5-Phospho-alpha-D-ribose 1-diphosphate. ATP + D-Ribose 5-phosphate <=> AMP + 5-Phospho-alpha-D-ribose 1-diphosphate (R01049, EC 2.7.6.1). Catalysed by ribose-phosphate pyrophosphokinase: HALLA_04815.
L-Aspartate 4-semialdehyde => L-2,4-Diaminobutanoate. L-Glutamate + L-Aspartate 4-semialdehyde <=> 2-Oxoglutarate + L-2,4-Diaminobutanoate (R06977, EC 2.6.1.76). Catalysed by diaminobutyrate-2-oxoglutarate transaminase: HALLA_02250, HALLA_03550.
3-Methyl-2-oxobutanoic acid => alpha-Isopropylmalate. alpha-Isopropylmalate + CoA <=> Acetyl-CoA + 3-Methyl-2-oxobutanoic acid + H2O (R01213, EC 2.3.3.13). Catalysed by 2-isopropylmalate synthase: HALLA_08400.
alpha-Isopropylmalate => (2R,3S)-3-Isopropylmalate. (2R,3S)-3-Isopropylmalate <=> alpha-Isopropylmalate (R10170, EC 4.2.1.33). Catalysed by 3-isopropylmalate/(R)-2-methylmalate dehydratase large subunit: HALLA_08370; 3-isopropylmalate/(R)-2-methylmalate dehydratase small subunit: HALLA_08365.
(2R,3S)-3-Isopropylmalate => 4-Methyl-2-oxopentanoate. (2R,3S)-3-Isopropylmalate + NAD+ <=> 4-Methyl-2-oxopentanoate + CO2 + NADH + H+ (R10052, EC 1.1.1.85). Catalysed by 3-isopropylmalate dehydrogenase: HALLA_08360.
L-Aspartate <=> Oxaloacetate. L-Aspartate + 2-Oxoglutarate <=> Oxaloacetate + L-Glutamate (R00355, EC 2.6.1.1). Catalysed by aspartate aminotransferase: HALLA_09070, HALLA_12690, HALLA_14305.
L-Aspartate => L-Asparagine. ATP + L-Aspartate + L-Glutamine + H2O <=> AMP + Diphosphate + L-Asparagine + L-Glutamate (R00578, EC 6.3.5.4). Catalysed by asparagine synthase (glutamine-hydrolysing): HALLA_11435, HALLA_15630.
L-Glutamate => L-Glutamine. ATP + L-Glutamate + Ammonia <=> ADP + Orthophosphate + L-Glutamine (R00253, EC 6.3.1.2). Catalysed by glutamine synthetase: HALLA_16735.
Glycine <=> L-Serine. 5,10-Methylenetetrahydrofolate + Glycine + H2O <=> Tetrahydrofolate + L-Serine (R00945, EC 2.1.2.1). Catalysed by glycine hydroxymethyltransferase: glyA (HALLA_10975).
L-Serine => Pyruvate. L-Serine <=> Pyruvate + Ammonia (R00220, EC 4.3.1.19). Catalysed by threonine dehydratase: HALLA_02210, HALLA_16690.
(S)-1-Pyrroline-5-carboxylate => L-Proline. L-Proline + NAD+ <=> (S)-1-Pyrroline-5-carboxylate + NADH + H+ (R01248, EC 1.5.1.2). Catalysed by pyrroline-5-carboxylate reductase: HALLA_03685.
O-Phospho-L-serine => L-Cysteine. O-Phospho-L-serine + Hydrogen sulfide <=> L-Cysteine + Orthophosphate (R07274, EC 2.5.1.47). Catalysed by cysteine synthase: HALLA_11175.
L-Histidinol => L-Histidine. L-Histidinol + 2 NAD+ + H2O <=> L-Histidine + 2 NADH + 2 H+ (R01158, EC 1.1.1.23). Catalysed by histidinol dehydrogenase: HALLA_12505.
L-Leucine <=> 4-Methyl-2-oxopentanoate. L-Leucine + 2-Oxoglutarate <=> 4-Methyl-2-oxopentanoate + L-Glutamate (R01090, EC 2.6.1.42). Catalysed by branched-chain amino acid aminotransferase: HALLA_07330, HALLA_07440.

Modules complete in this genome
Valine/isoleucine biosynthesis, pyruvate => valine / 2-oxobutanoate => isoleucine (M00019)
Cysteine biosynthesis, serine => cysteine (M00021)
Tryptophan biosynthesis, chorismate => tryptophan (M00023)
Histidine biosynthesis, PRPP => histidine (M00026)
Citrate cycle, first carbon oxidation, oxaloacetate => 2-oxoglutarate (M00010)
Glycolysis, core module involving three-carbon compounds (M00002)
PRPP biosynthesis, ribose-5P => PRPP (M00005)
Proline biosynthesis, glutamate => proline (M00015)
Threonine biosynthesis, aspartate => homoserine => threonine (M00018)
Ornithine biosynthesis, mediated by LysW, glutamate => ornithine (M00763)
Isoleucine biosynthesis, pyruvate => 2-oxobutanoate (M00535)
Isoleucine biosynthesis, threonine => 2-oxobutanoate => isoleucine (M00570)
Leucine biosynthesis, 2-oxoisovalerate => 2-oxoisocaproate (M00432)
Arginine biosynthesis, ornithine => arginine (M00844)
